2-Oxocarboxylic acid metabolism - Pseudomonas muyukensis
KEGG pathway pmuy01210
Organism: Pseudomonas muyukensis (Prokaryotes > Bacteria > other Gammaproteobacteria > Pseudomonas)
Derived from the reference map by orthology, which does not show that the pathway is active here.
Class: Pathway map

2-Oxocarboxylic acids, also called 2-oxo acids and alpha-keto acids, are the most elementary set of metabolites that includes pyruvate (2-oxopropanoate), 2-oxobutanoate, oxaloacetate (2-oxosuccinate) and 2-oxoglutarate. This diagram illustrates the architecture of chain extension and modification reaction modules for 2-oxocarboxylic acids. The chain extension module RM001 is a tricarboxylic pathway where acetyl-CoA derived carbon is used to extend the chain length by one. The chain modification modules RM002 (including RM032) and RM033, together with a reductive amination step (RC00006 or RC00036), generate basic and branched-chain amino acids, respectively. The modification module RM030 is used in the biosynthesis of glucosinolates, a class of plant secondary metabolites, for conversion to oxime followed by addition of thio-glucose moiety. Furthermore, the chain extension from 2-oxoadipate to 2-oxosuberate is followed by coenzyme B biosynthesis in methonogenic archaea.

Valine/isoleucine biosynthesis, pyruvate => valine / 2-oxobutanoate => isoleucine (module M00019, complete in this genome)
(1) Pyruvate => (S)-2-Acetolactate. (S)-2-Acetolactate + CO2 <=> 2 Pyruvate (R00226, EC 2.2.1.6). Catalysed by acetolactate synthase I/II/III large subunit: KSS95_06710, KSS95_08215, KSS95_09065; acetolactate synthase I/III small subunit: ilvN (KSS95_06715).
(2) (S)-2-Acetolactate <=> 3-Hydroxy-3-methyl-2-oxobutanoic acid (R05071, EC 1.1.1.86). Catalysed by ketol-acid reductoisomerase: ilvC (KSS95_06720).
(3) 3-Hydroxy-3-methyl-2-oxobutanoic acid => (R)-2,3-Dihydroxy-3-methylbutanoate. (R)-2,3-Dihydroxy-3-methylbutanoate + NADP+ <=> 3-Hydroxy-3-methyl-2-oxobutanoic acid + NADPH + H+ (R04440, EC 1.1.1.86). Catalysed by ketol-acid reductoisomerase: ilvC.
- Alternative to steps 2-3: (S)-2-Acetolactate => (R)-2,3-Dihydroxy-3-methylbutanoate. (R)-2,3-Dihydroxy-3-methylbutanoate + NADP+ <=> (S)-2-Acetolactate + NADPH + H+ (R04439, EC 1.1.1.86). Catalysed by ketol-acid reductoisomerase: ilvC.
(4) (R)-2,3-Dihydroxy-3-methylbutanoate => 3-Methyl-2-oxobutanoic acid. (R)-2,3-Dihydroxy-3-methylbutanoate <=> 3-Methyl-2-oxobutanoic acid + H2O (R04441, EC 4.2.1.9). Catalysed by dihydroxy-acid dehydratase: ilvD (KSS95_04380).
(5) 3-Methyl-2-oxobutanoic acid <=> L-Valine. L-Valine + 2-Oxoglutarate <=> 3-Methyl-2-oxobutanoic acid + L-Glutamate (R01214, EC 2.6.1.42). Catalysed by branched-chain amino acid aminotransferase: KSS95_13785.
(6) New starting compound: 2-Oxobutanoate => (S)-2-Aceto-2-hydroxybutanoate. Pyruvate + 2-Oxobutanoate <=> (S)-2-Aceto-2-hydroxybutanoate + CO2 (R08648, EC 2.2.1.6). Catalysed by acetolactate synthase I/II/III large subunit: KSS95_06710, KSS95_08215, KSS95_09065; acetolactate synthase I/III small subunit: ilvN.
(7) (S)-2-Aceto-2-hydroxybutanoate <=> (R)-3-Hydroxy-3-methyl-2-oxopentanoate (R05069, EC 1.1.1.86). Catalysed by ketol-acid reductoisomerase: ilvC.
(8) (R)-3-Hydroxy-3-methyl-2-oxopentanoate => (R)-2,3-Dihydroxy-3-methylpentanoate. (R)-2,3-Dihydroxy-3-methylpentanoate + NADP+ <=> (R)-3-Hydroxy-3-methyl-2-oxopentanoate + NADPH + H+ (R05068, EC 1.1.1.86). Catalysed by ketol-acid reductoisomerase: ilvC.
(9) (R)-2,3-Dihydroxy-3-methylpentanoate => (S)-3-Methyl-2-oxopentanoic acid. (R)-2,3-Dihydroxy-3-methylpentanoate <=> (S)-3-Methyl-2-oxopentanoic acid + H2O (R05070, EC 4.2.1.9). Catalysed by dihydroxy-acid dehydratase: ilvD.
(10) (S)-3-Methyl-2-oxopentanoic acid <=> L-Isoleucine. L-Isoleucine + 2-Oxoglutarate <=> (S)-3-Methyl-2-oxopentanoic acid + L-Glutamate (R02199, EC 2.6.1.42). Catalysed by branched-chain amino acid aminotransferase: KSS95_13785.

Citrate cycle, first carbon oxidation, oxaloacetate => 2-oxoglutarate (module M00010, complete in this genome)
(1) Oxaloacetate + Acetyl-CoA => Citrate. Citrate + CoA <=> Acetyl-CoA + H2O + Oxaloacetate (R00351, EC 2.3.3.1, 2.3.3.5). Catalysed by citrate synthase: gltA (KSS95_19460); 2-methylcitrate synthase: prpC (KSS95_18255).
(2) Citrate => Isocitrate. Citrate <=> cis-Aconitate + H2O (R01325, EC 4.2.1.3). Catalysed by aconitate hydratase: acnA (KSS95_10910); aconitate hydratase 2 / 2-methylisocitrate dehydratase: acnB (KSS95_18235). Then: Isocitrate <=> cis-Aconitate + H2O (R01900, EC 4.2.1.3). Catalysed by aconitate hydratase: acnA; aconitate hydratase 2 / 2-methylisocitrate dehydratase: acnB. Alternatively: Citrate <=> Isocitrate (R01324, EC 4.2.1.3). Catalysed by aconitate hydratase: acnA; aconitate hydratase 2 / 2-methylisocitrate dehydratase: acnB.
(3) Isocitrate => 2-Oxoglutarate. Isocitrate + NADP+ <=> Oxalosuccinate + NADPH + H+ (R01899, EC 1.1.1.42). Catalysed by isocitrate dehydrogenase: icd (KSS95_12525), KSS95_12675. Then: Oxalosuccinate <=> 2-Oxoglutarate + CO2 (R00268, EC 1.1.1.42). Catalysed by isocitrate dehydrogenase: icd, KSS95_12675. Alternatively: Isocitrate + NADP+ <=> 2-Oxoglutarate + CO2 + NADPH + H+ (R00267, EC 1.1.1.42). Catalysed by isocitrate dehydrogenase: icd, KSS95_12675.

Ornithine biosynthesis, glutamate => ornithine (module M00028, complete in this genome)
(1) L-Glutamate => N-Acetyl-L-glutamate. Acetyl-CoA + L-Glutamate <=> CoA + N-Acetyl-L-glutamate (R00259, EC 2.3.1.1). Catalysed by glutamate N-acetyltransferase / amino-acid N-acetyltransferase: argJ (KSS95_07765); amino-acid N-acetyltransferase: argA (KSS95_02005).
(2) N-Acetyl-L-glutamate => N-Acetyl-L-glutamate 5-phosphate. ATP + N-Acetyl-L-glutamate <=> ADP + N-Acetyl-L-glutamate 5-phosphate (R02649, EC 2.7.2.8). Catalysed by acetylglutamate kinase: argB (KSS95_03640).
(3) N-Acetyl-L-glutamate 5-phosphate => N-Acetyl-L-glutamate 5-semialdehyde. N-Acetyl-L-glutamate 5-semialdehyde + Orthophosphate + NADP+ <=> N-Acetyl-L-glutamate 5-phosphate + NADPH + H+ (R03443, EC 1.2.1.38). Catalysed by N-acetyl-gamma-glutamyl-phosphate reductase: argC (KSS95_00745), argC (KSS95_17570).
(4) N-Acetyl-L-glutamate 5-semialdehyde => N-Acetylornithine. N-Acetylornithine + 2-Oxoglutarate <=> N-Acetyl-L-glutamate 5-semialdehyde + L-Glutamate (R02283, EC 2.6.1.11). Catalysed by acetylornithine/N-succinyldiaminopimelate aminotransferase: KSS95_01085.
(5) N-Acetylornithine => L-Ornithine. N-Acetylornithine + H2O <=> Acetate + L-Ornithine (R00669, EC 3.5.1.16). Catalysed by acetylornithine deacetylase: argE (KSS95_02010), argE (KSS95_16355). Alternatively: N-Acetylornithine + L-Glutamate <=> L-Ornithine + N-Acetyl-L-glutamate (R02282, EC 2.3.1.35). Catalysed by glutamate N-acetyltransferase / amino-acid N-acetyltransferase: argJ.

Leucine biosynthesis, 2-oxoisovalerate => 2-oxoisocaproate (module M00432, complete in this genome)
(1) 3-Methyl-2-oxobutanoic acid + Acetyl-CoA => alpha-Isopropylmalate. alpha-Isopropylmalate + CoA <=> Acetyl-CoA + 3-Methyl-2-oxobutanoic acid + H2O (R01213, EC 2.3.3.13). Catalysed by 2-isopropylmalate synthase: leuA (KSS95_22505).
(2) alpha-Isopropylmalate => (2R,3S)-3-Isopropylmalate. alpha-Isopropylmalate <=> 2-Isopropylmaleate + H2O (R03968, EC 4.2.1.33). Catalysed by 3-isopropylmalate/(R)-2-methylmalate dehydratase large subunit: leuC (KSS95_10560); 3-isopropylmalate/(R)-2-methylmalate dehydratase small subunit: leuD (KSS95_10565). Then: (2R,3S)-3-Isopropylmalate <=> 2-Isopropylmaleate + H2O (R04001, EC 4.2.1.33). Catalysed by 3-isopropylmalate/(R)-2-methylmalate dehydratase large subunit: leuC; 3-isopropylmalate/(R)-2-methylmalate dehydratase small subunit: leuD.
(3) (2R,3S)-3-Isopropylmalate => 4-Methyl-2-oxopentanoate. (2R,3S)-3-Isopropylmalate + NAD+ <=> (2S)-2-Isopropyl-3-oxosuccinate + NADH + H+ (R04426, EC 1.1.1.85). Catalysed by 3-isopropylmalate dehydrogenase: leuB (KSS95_10570). Then: 4-Methyl-2-oxopentanoate + CO2 <=> (2S)-2-Isopropyl-3-oxosuccinate (R01652). Non-enzymatic.

Ectoine biosynthesis, aspartate => ectoine (module M00033, partly present)
(1) L-Aspartate => 4-Phospho-L-aspartate. ATP + L-Aspartate <=> ADP + 4-Phospho-L-aspartate (R00480, EC 2.7.2.4). Catalysed by aspartate kinase: KSS95_20280.
(2) 4-Phospho-L-aspartate => L-Aspartate 4-semialdehyde. L-Aspartate 4-semialdehyde + Orthophosphate + NADP+ <=> 4-Phospho-L-aspartate + NADPH + H+ (R02291, EC 1.2.1.11). Catalysed by aspartate-semialdehyde dehydrogenase: asd (KSS95_10575).
(3) L-Aspartate 4-semialdehyde => L-2,4-Diaminobutanoate. L-Glutamate + L-Aspartate 4-semialdehyde <=> 2-Oxoglutarate + L-2,4-Diaminobutanoate (R06977, EC 2.6.1.76). Catalysed by diaminobutyrate-2-oxoglutarate transaminase: KSS95_11185.
(4) L-2,4-Diaminobutanoate => N(gamma)-Acetyldiaminobutyrate. Reaction R06978. No gene is listed for this step.
(5) N(gamma)-Acetyldiaminobutyrate => Ectoine. Reaction R06979. No gene is listed for this step.

Isoleucine biosynthesis, pyruvate => 2-oxobutanoate (module M00535, partly present)
(1) Pyruvate => (R)-2-Methylmalate. Reaction R07399. No gene is listed for this step.
(2) (R)-2-Methylmalate => 2-Methylmaleate. (R)-2-Methylmalate <=> 2-Methylmaleate + H2O (R03896, EC 4.2.1.35). Catalysed by 3-isopropylmalate/(R)-2-methylmalate dehydratase large subunit: leuC; 3-isopropylmalate/(R)-2-methylmalate dehydratase small subunit: leuD.
(3) 2-Methylmaleate => D-erythro-3-Methylmalate. 2-Methylmaleate + H2O <=> D-erythro-3-Methylmalate (R03898, EC 4.2.1.35). Catalysed by 3-isopropylmalate/(R)-2-methylmalate dehydratase large subunit: leuC; 3-isopropylmalate/(R)-2-methylmalate dehydratase small subunit: leuD.
(4) D-erythro-3-Methylmalate => 2-Oxobutanoate. 2-Oxobutanoate + CO2 + NADH + H+ <=> D-erythro-3-Methylmalate + NAD+ (R00994, EC 1.1.1.85). Catalysed by 3-isopropylmalate dehydrogenase: leuB.

Further reactions
- 2-Oxoglutarate <=> L-Glutamate. L-Alanine + 2-Oxoglutarate <=> Pyruvate + L-Glutamate (R00258, EC 2.6.1.2). Catalysed by alanine-synthesizing transaminase: KSS95_10215.
- Links 2-Oxoglutarate + L-Phenylalanine and L-Glutamate + Phenylpyruvate. L-Phenylalanine + 2-Oxoglutarate <=> Phenylpyruvate + L-Glutamate (R00694, EC 2.6.1.1). Catalysed by aspartate aminotransferase: KSS95_20380.
- Links 2-Oxoglutarate + L-Tyrosine and L-Glutamate + 3-(4-Hydroxyphenyl)pyruvate. L-Tyrosine + 2-Oxoglutarate <=> 3-(4-Hydroxyphenyl)pyruvate + L-Glutamate (R00734, EC 2.6.1.1). Catalysed by aspartate aminotransferase: KSS95_20380.
- 2-Oxoglutarate => Succinyl-CoA. 2-Oxoglutarate + CoA + NAD+ <=> Succinyl-CoA + CO2 + NADH + H+ (R08549, EC 1.2.1.105). Catalysed by 2-oxoglutarate dehydrogenase E1 component: KSS95_19435; dihydrolipoyl dehydrogenase: lpdA (KSS95_03240), lpdA (KSS95_19425), lpdA (KSS95_20215); 2-oxoglutarate dehydrogenase E2 component (dihydrolipoamide succinyltransferase): odhB (KSS95_19430).
- 2-Oxoadipate => Glutaryl-CoA. 2-Oxoadipate + CoA + NAD+ <=> Glutaryl-CoA + CO2 + NADH + H+ (R01933, EC 1.2.1.-). Catalysed by dihydrolipoyl dehydrogenase: lpdA; 2-oxoglutarate dehydrogenase E2 component (dihydrolipoamide succinyltransferase): odhB.
- Pyruvate => Acetyl-CoA. Pyruvate + CoA + NAD+ <=> Acetyl-CoA + CO2 + NADH + H+ (R00209, EC 1.2.1.104). Catalysed by pyruvate dehydrogenase E1 component: aceE (KSS95_01255), mdeB (KSS95_07570), aceE (KSS95_15440); dihydrolipoyl dehydrogenase: lpdA; pyruvate dehydrogenase E2 component (dihydrolipoyllysine-residue acetyltransferase): aceF (KSS95_01260).
- 3-Methyl-2-oxobutanoic acid => 2-Methylpropanoyl-CoA. 3-Methyl-2-oxobutanoic acid + CoA + NAD+ <=> 2-Methylpropanoyl-CoA + CO2 + NADH + H+ (R01210, EC 1.2.1.25). Catalysed by 2-oxoisovalerate dehydrogenase E1 component subunit alpha: KSS95_20200; 2-oxoisovalerate dehydrogenase E1 component subunit beta: KSS95_20205; dihydrolipoyl dehydrogenase: lpdA; 2-oxoisovalerate dehydrogenase E2 component (dihydrolipoyl transacylase): KSS95_20210.
- 2-Oxobutanoate <=> (S)-2-Aminobutanoate. (S)-2-Aminobutanoate + 2-Oxoglutarate <=> 2-Oxobutanoate + L-Glutamate (R10991, EC 2.6.1.42). Catalysed by branched-chain amino acid aminotransferase: KSS95_13785.
- (S)-3-Methyl-2-oxopentanoic acid => (S)-2-Methylbutanoyl-CoA. (S)-3-Methyl-2-oxopentanoic acid + CoA + NAD+ <=> (S)-2-Methylbutanoyl-CoA + CO2 + NADH + H+ (R03171, EC 1.2.1.25). Catalysed by 2-oxoisovalerate dehydrogenase E1 component subunit alpha: KSS95_20200; 2-oxoisovalerate dehydrogenase E1 component subunit beta: KSS95_20205; dihydrolipoyl dehydrogenase: lpdA; 2-oxoisovalerate dehydrogenase E2 component (dihydrolipoyl transacylase): KSS95_20210.
- Oxaloacetate <=> L-Aspartate. L-Aspartate + 2-Oxoglutarate <=> Oxaloacetate + L-Glutamate (R00355, EC 2.6.1.1). Catalysed by aspartate aminotransferase: KSS95_20380.
- alpha-Isopropylmalate => (2R,3S)-3-Isopropylmalate. (2R,3S)-3-Isopropylmalate <=> alpha-Isopropylmalate (R10170, EC 4.2.1.33). Catalysed by 3-isopropylmalate/(R)-2-methylmalate dehydratase large subunit: leuC; 3-isopropylmalate/(R)-2-methylmalate dehydratase small subunit: leuD.
- (2R,3S)-3-Isopropylmalate => 4-Methyl-2-oxopentanoate. (2R,3S)-3-Isopropylmalate + NAD+ <=> 4-Methyl-2-oxopentanoate + CO2 + NADH + H+ (R10052, EC 1.1.1.85). Catalysed by 3-isopropylmalate dehydrogenase: leuB.
- 4-Methyl-2-oxopentanoate <=> L-Leucine. L-Leucine + 2-Oxoglutarate <=> 4-Methyl-2-oxopentanoate + L-Glutamate (R01090, EC 2.6.1.42). Catalysed by branched-chain amino acid aminotransferase: KSS95_13785.
- 4-Methyl-2-oxopentanoate => 3-Methylbutanoyl-CoA. 4-Methyl-2-oxopentanoate + CoA + NAD+ <=> 3-Methylbutanoyl-CoA + CO2 + NADH + H+ (R01651, EC 1.2.1.25). Catalysed by 2-oxoisovalerate dehydrogenase E1 component subunit alpha: KSS95_20200; 2-oxoisovalerate dehydrogenase E1 component subunit beta: KSS95_20205; dihydrolipoyl dehydrogenase: lpdA; 2-oxoisovalerate dehydrogenase E2 component (dihydrolipoyl transacylase): KSS95_20210.
- 2-(2'-Methylthio)ethylmalic acid <=> 3-(2'-Methylthio)ethylmalic acid (R08620, EC 4.2.1.170). Catalysed by 3-isopropylmalate/(R)-2-methylmalate dehydratase large subunit: leuC.
- Links 2-Oxo-5-methylthiopentanoic acid and Homomethionine. 2-Oxo-5-methylthiopentanoic acid + L-Amino acid <=> Homomethionine + 2-Oxo acid (R08622, EC 2.6.1.-). Catalysed by branched-chain amino acid aminotransferase: KSS95_13785.
- 2-(3'-Methylthio)propylmalic acid <=> 3-(3'-Methylthio)propylmalic acid (R08624, EC 4.2.1.170). Catalysed by 3-isopropylmalate/(R)-2-methylmalate dehydratase large subunit: leuC.
- Links 2-Oxo-6-methylthiohexanoic acid and Dihomomethionine. 2-Oxo-6-methylthiohexanoic acid + L-Amino acid <=> Dihomomethionine + 2-Oxo acid (R08626, EC 2.6.1.-). Catalysed by branched-chain amino acid aminotransferase: KSS95_13785.
- 2-(4'-Methylthio)butylmalic acid <=> 3-(4'-Methylthio)butylmalic acid (R08628, EC 4.2.1.170). Catalysed by 3-isopropylmalate/(R)-2-methylmalate dehydratase large subunit: leuC.
- 2-(5'-Methylthio)pentylmalic acid <=> 3-(5'-Methylthio)pentylmalic acid (R08634, EC 4.2.1.170). Catalysed by 3-isopropylmalate/(R)-2-methylmalate dehydratase large subunit: leuC.
- 2-(6'-Methylthio)hexylmalic acid <=> 3-(6'-Methylthio)hexylmalic acid (R08641, EC 4.2.1.170). Catalysed by 3-isopropylmalate/(R)-2-methylmalate dehydratase large subunit: leuC.
- 2-(7'-Methylthio)heptylmalic acid <=> 3-(7'-Methylthio)heptylmalic acid (R08645, EC 4.2.1.170). Catalysed by 3-isopropylmalate/(R)-2-methylmalate dehydratase large subunit: leuC.

Modules complete in this genome
- Valine/isoleucine biosynthesis, pyruvate => valine / 2-oxobutanoate => isoleucine (M00019)
- Ornithine biosynthesis, glutamate => ornithine (M00028)
- Citrate cycle, first carbon oxidation, oxaloacetate => 2-oxoglutarate (M00010)
- Citrate cycle, second carbon oxidation, 2-oxoglutarate => oxaloacetate (M00011)
- Leucine biosynthesis, 2-oxoisovalerate => 2-oxoisocaproate (M00432)
- Pyruvate oxidation, pyruvate => acetyl-CoA (M00307)

Related pathways
- Citrate cycle (TCA cycle); Arginine biosynthesis; Alanine, aspartate and glutamate metabolism; Glycine, serine and threonine metabolism; Cysteine and methionine metabolism; Valine, leucine and isoleucine biosynthesis; Lysine biosynthesis; Lysine degradation; Pyruvate metabolism; Propanoate metabolism; Methane metabolism
